Burkholderia pseudomallei K96243 (ModelSEED/ProjectNotebooks): Glyoxylate and dicarboxylate metabolism
Organism: Burkholderia pseudomallei K96243
18 reactions and 29 genes.
The model file names no subsystems; reactions are grouped by the subsystem or pathway that their identifiers have in BiGG, VMH, KEGG or MetaCyc, so a group may be only a fragment of its pathway.

1. glycolaldehyde:NAD+ oxidoreductase (rxn00979), EC 1.2.1.21
   NAD + H2O + Glycolaldehyde <=> 2 H+ + NADH + Glycolate  (cytosol)
   Genes: GAP

2. (S)-2-Hydroxy-acid:oxygen 2-oxidoreductase (rxn00333), EC 1.1.3.15
   Glycolate + O2 => H2O2 + Glyoxalate  (cytosol)
   Genes: peg_5671

3. Isocitrate glyoxylate-lyase (rxn00336), EC 4.1.3.1
   Isocitrate <=> Glyoxalate + Succinate  (cytosol)
   Genes: peg_4295

4. Glycolate:NADP+ oxidoreductase (rxn00324), EC 1.1.1.26, 1.1.1.79
   Glycolate + NADP <=> H+ + Glyoxalate + NADPH  (cytosol)
   Genes: peg_4977

5. 4-Hydroxy-2-oxoglutarate glyoxylate-lyase (rxn00328), EC 4.1.3.16, 4.1.3.42
   4-Hydroxy-2-oxoglutarate <=> Glyoxalate + Pyruvate  (cytosol)
   Genes: peg_5273

6. Glycolate:NAD+ oxidoreductase (rxn00512), EC 1.1.1.26, 1.1.1.29, 1.1.99.14
   NAD + Glycolate <=> H+ + NADH + Glyoxalate  (cytosol)
   Genes: peg_4977

7. Glyoxylate carboxy-lyase (dimerizing) (rxn00010), EC 4.1.1.47
   H+ + 2 Glyoxalate => CO2 + Tartronate semialdehyde  (cytosol)
   Genes: peg_4172

8. Hydroxypyruvate ketol-isomerase (rxn01015), EC 5.3.1.22
   Hydroxypyruvate <=> Tartronate semialdehyde  (cytosol)
   Genes: peg_1447 or peg_4171

9. (R)-Glycerate:NADP+ oxidoreductase (rxn01281), EC 1.1.1.60
   Glycerate + NADP <=> H+ + NADPH + Tartronate semialdehyde  (cytosol)
   Genes: peg_1443 or peg_4170

10. (R)-Glycerate:NAD+ oxidoreductase (rxn01280), EC 1.1.1.60
   Glycerate + NAD <=> H+ + NADH + Tartronate semialdehyde  (cytosol)
   Genes: peg_1443 or peg_4170

11. meso-Tartaric acid:NAD+ oxidoreductase (rxn01847), EC 1.1.1.93
   meso-Tartrate + NAD <=> H+ + NADH + Oxaloglycolate  (cytosol)
   Genes: peg_440

12. tartrate dehydrogenase (rxn04143), EC 1.1.1.93
   Tartrate + NAD <=> H+ + NADH + Oxaloglycolate  (cytosol)
   Genes: peg_440

13. 2-Phosphoglycolate phosphohydrolase (rxn00980), EC 3.1.3.18
   2-Phosphoglycolate + H2O => H+ + Glycolate + Phosphate  (cytosol)
   Genes: peg_5691 or peg_2512 or peg_3097

14. (R)-3-Hydroxybutanoyl-CoA:NADP+ oxidoreductase (rxn01453), EC 1.1.1.36
   NADP + (R)-3-Hydroxybutanoyl-CoA <=> H+ + Acetoacetyl-CoA + NADPH  (cytosol)
   Genes: peg_4388 or peg_1965

15. L-Glutamate:ferredoxin oxidoreductase (transaminating) (rxn12822), EC 1.4.7.1
   2 Oxidizedferredoxin + 2 L-Glutamate <=> 2 H+ + L-Glutamine + 2-Oxoglutarate + 2 Reducedferredoxin  (cytosol)
   Genes: peg_5148

16. 10-Formyltetrahydrofolate amidohydrolase (rxn00691), EC 3.5.1.10
   10-Formyltetrahydrofolate + H2O => H+ + Formate + Tetrahydrofolate  (cytosol)
   Genes: peg_662 or peg_2804

17. Formate:NAD+ oxidoreductase (rxn00371), EC 1.17.1.9, 1.2.1.2
   Formate + NAD => CO2 + NADH  (cytosol)
   Genes: peg_5653 or peg_2438 or peg_1716 or peg_1715 or peg_1714 or peg_952

18. hydrogen-peroxide:hydrogen-peroxide oxidoreductase (rxn00006), EC 1.11.1.21, 1.11.1.6
   2 H2O2 => O2 + 2 H2O  (cytosol)
   Genes: peg_2019 or peg_2820 or peg_5062 or peg_974